Path2Models BMID000000140563: Tryptophan metabolism
Organism: Kineococcus radiotolerans (strain ATCC BAA-149 / DSM 14245 / SRS30216)
22 reactions and 23 genes.
The model assigns no subsystems; reactions are grouped by the KEGG pathway of their KEGG reaction, so a group may be only a fragment of its pathway. Arrows are two-way because the pipeline did not curate directions.

reaction | equation | compartment | EC | gene rule | PMID
MNXR341_i: Acetyl-CoA:acetyl-CoA C-acetyltransferase | CoA + acetoacetyl-CoA(4-) ⇌ 2 acetyl-CoA(4-) | intracellular | 2.3.1.16, 2.3.1.9 | Krad_4028 | -
MNXR46091_i: R02670 | 2 H(+) + 2 hydrogen peroxide + 2 superoxide + Cinnavalininate ⇌ 2 3-hydroxyanthranilate + 4 dioxygen | intracellular | 1.11.1.21, 1.11.1.6 | Krad_0865 | -
MNXR2978_i: 3-Hydroxy-L-kynurenine hydrolase | H2O + 3-hydroxy-L-kynurenine zwitterion ⇌ H(+) + L-alanine zwitterion + 3-hydroxyanthranilate | intracellular | 3.7.1.3 | Krad_1865 | -
MNXR3226_i: Formylkynurenine hydrolase | H(+) + N-formylanthranilate + L-alanine zwitterion ⇌ N-formyl-L-kynurenine zwitterion + H2O | intracellular | 3.7.1.3 | Krad_1865 | -
MNXR5138_i: L-tryptophan:oxygen 2,3-oxidoreductase (decyclizing) | dioxygen + L-tryptophan zwitterion ⇌ N-formyl-L-kynurenine zwitterion | intracellular | 1.13.11.11, 1.13.11.52 | Krad_1864 | -
MNXR3184_i: L-Kynurenine hydrolase | H2O + L-kynurenine zwitterion ⇌ H(+) + anthranilate + L-alanine zwitterion | intracellular | 3.7.1.3 | Krad_1865 | -
MNXR280_i: 5-Hydroxykynurenamine:oxygen oxidoreductase(deaminating)(flavin-containing) | H2O + 5-hydroxykynurenamine + dioxygen ⇌ NH4(+) + H2O + hydrogen peroxide + quinoline-4,6-diol | intracellular | 1.4.3.4 | Krad_0085 or Krad_2472 | -
MNXR54910_i: 3-Hydroxykynurenamine:oxygen oxidoreductase(deaminating)(flavin-containing) | dioxygen + 3-Hydroxykynurenamine ⇌ NH4(+) + hydrogen peroxide + quinoline-4,8-diol | intracellular | 1.4.3.4 | Krad_0085 or Krad_2472 | -
MNXR276_i: 5-Hydroxytryptamine:oxygen oxidoreductase(deaminating)(flavin-containing) | H(+) + H2O + serotonin + dioxygen ⇌ H(+) + (5-hydroxyindol-3-yl)acetaldehyde + NH4(+) + hydrogen peroxide | intracellular | 1.4.3.21, 1.4.3.22, 1.4.3.4 | Krad_0085 or Krad_2472 | -
MNXR275_i: 5-Hydroxyindoleacetaldehyde:NAD+ oxidoreductase | 2 H(+) + NADH(2-) + (5-hydroxyindol-3-yl)acetate ⇌ (5-hydroxyindol-3-yl)acetaldehyde + H2O + NAD(+) | intracellular | 1.2.1.3 | Krad_3272 | -
MNXR274_i: 5-hydroxyindoleacetaldehyde:oxygen oxidoreductase | H(+) + (5-hydroxyindol-3-yl)acetate + hydrogen peroxide ⇌ (5-hydroxyindol-3-yl)acetaldehyde + H2O + dioxygen | intracellular | 1.2.3.1 | Krad_3272 | -
MNXR7538_i: L-tryptophan:oxygen 2-oxidoreductase (decarboxylating) | dioxygen + L-tryptophan zwitterion ⇌ CO(2) + H2O + indole-3-acetamide | intracellular | 1.13.12.3 | Krad_1432 | -
MNXR58248_i: Glutaryl-CoA:(acceptor) 2,3-oxidoreductase (decarboxylating) | CO(2) + crotonoyl-CoA(4-) + a reduced electron-transfer flavoprotein ⇌ Electron-transferring flavoprotein + glutaryl-CoA(5-) | intracellular | 1.3.8.6, 1.3.99.7 | Krad_3505 | -
MNXR103_i: 2-oxoadipate dehydrogenase complex | CoA + 2-oxoadipate(2-) + NAD(+) ⇌ NADH(2-) + CO(2) + glutaryl-CoA(5-) | intracellular | 1.2.1.52, 1.2.4.2, 1.8.1.4, 2.3.1.61 | Krad_1228 | -
MNXR3106_i: 3-(indol-3-yl)pyruvate carboxy-lyase [(2-indol-3-yl)acetaldehyde-forming] | H(+) + 3-(indol-3-yl)pyruvate ⇌ CO(2) + indole-3-acetaldehyde | intracellular | 4.1.1.43, 4.1.1.74 | Krad_0182 | -
MNXR654_i: Indole-3-acetaldehyde:NAD+ oxidoreductase | H2O + indole-3-acetaldehyde + NAD(+) ⇌ 2 H(+) + NADH(2-) + indole-3-acetate | intracellular | 1.2.1.3 | Krad_3272 | -
MNXR3912_i: 3-Indoleacetonitrile aminohydrolase | H(+) + indole-3-acetonitrile + 2 H2O ⇌ H(+) + NH4(+) + indole-3-acetate | intracellular | 3.5.5.1 | MetaCyc_GI4N_166_MONOMER or MetaCyc_GI4N_170_MONOMER or MetaCyc_GI4N_248_MONOMER or MetaCyc_GI4N_790_MONOMER or MetaCyc_GI4N_2504_MONOMER or MetaCyc_GI4N_2559_MONOMER or MetaCyc_GI4N_4077_MONOMER | -
MNXR55042_i: Indole-3-acetamide amidohydrolase | H2O + indole-3-acetamide ⇌ NH4(+) + indole-3-acetate | intracellular | 3.5.1.4 | MetaCyc_GI4N_143_MONOMER or MetaCyc_GI4N_2354_MONOMER or MetaCyc_GI4N_2682_MONOMER | -
MNXR5148_i: Tryptamine:oxygen oxidoreductase(deaminating) | H(+) + H2O + dioxygen + tryptaminium ⇌ H(+) + NH4(+) + hydrogen peroxide + indole-3-acetaldehyde | intracellular | 1.4.3.21, 1.4.3.22, 1.4.3.4 | Krad_0085 or Krad_2472 | -
MNXR2899_i: (S)-3-Hydroxybutanoyl-CoA:NAD+ oxidoreductase | H(+) + NADH(2-) + acetoacetyl-CoA(4-) ⇌ (S)-3-hydroxybutanoyl-CoA(4-) + NAD(+) | intracellular | 1.1.1.157, 1.1.1.211, 1.1.1.35 | Krad_1916 | -
MNXR1863_i: (S)-3-Hydroxybutanoyl-CoA hydro-lyase | H2O + crotonoyl-CoA(4-) ⇌ (S)-3-hydroxybutanoyl-CoA(4-) | intracellular | 4.2.1.-, 4.2.1.116, 4.2.1.17, 4.2.1.55 | MetaCyc_GI4N_4191_MONOMER | -
MNXR4558_i: R04293 | H2O + quinolinate(2-) ⇌ cis,cis-2-amino-3-(3-oxoprop-1-enyl)but-2-enedioate | intracellular | - | - | -

Genes: Krad_4028, Krad_3505, Krad_0865, Krad_0182, Krad_0085, Krad_2472, Krad_1228, Krad_1865, Krad_1864, Krad_1432, Krad_3272, Krad_1916, MetaCyc_GI4N_4191_MONOMER, MetaCyc_GI4N_166_MONOMER, MetaCyc_GI4N_170_MONOMER, MetaCyc_GI4N_248_MONOMER, MetaCyc_GI4N_790_MONOMER, MetaCyc_GI4N_2504_MONOMER, MetaCyc_GI4N_2559_MONOMER, MetaCyc_GI4N_4077_MONOMER, MetaCyc_GI4N_143_MONOMER, MetaCyc_GI4N_2354_MONOMER, MetaCyc_GI4N_2682_MONOMER